Pathway: Microbial metabolism in diverse environments - Acinetobacter sp. TGL-Y2 (part 1 of 2)
KEGG pathway acv01120
Organism: Acinetobacter sp. TGL-Y2 (Prokaryotes > Bacteria > other Gammaproteobacteria > Acinetobacter)
Genes are placed on KEGG's reference pathway by orthology. The organism may not use every step.
Class: Pathway map

[Benzoate degradation, benzoate => catechol / methylbenzoate => methylcatechol (module M00551, complete in this genome)]
(1) Benzoate <=> (1R,6S)-1,6-Dihydroxycyclohexa-2,4-diene-1-carboxylate. Benzoate + NADH + H+ + Oxygen <=> (1R,6S)-1,6-Dihydroxycyclohexa-2,4-diene-1-carboxylate + NAD+ (R05621, EC 1.14.12.10). Catalysed by benzoate/toluate 1,2-dioxygenase subunit alpha: AMD27_07860; benzoate/toluate 1,2-dioxygenase subunit beta: AMD27_07855; benzoate/toluate 1,2-dioxygenase reductase component: AMD27_07850.
(2) (1R,6S)-1,6-Dihydroxycyclohexa-2,4-diene-1-carboxylate <=> Catechol. (1R,6S)-1,6-Dihydroxycyclohexa-2,4-diene-1-carboxylate + NAD+ <=> Catechol + NADH + CO2 + H+ (R00813, EC 1.3.1.25). Catalysed by dihydroxycyclohexadiene carboxylate dehydrogenase: AMD27_07845.
(3) New starting compound: Toluate <=> cis-1,2-Dihydroxy-4-methylcyclohexa-3,5-diene-1-carboxylate. Toluate + Oxygen + NADH + H+ <=> cis-1,2-Dihydroxy-4-methylcyclohexa-3,5-diene-1-carboxylate + NAD+ (R05290, EC 1.14.12.-). Catalysed by benzoate/toluate 1,2-dioxygenase subunit alpha: AMD27_07860; benzoate/toluate 1,2-dioxygenase subunit beta: AMD27_07855; benzoate/toluate 1,2-dioxygenase reductase component: AMD27_07850.
(4) cis-1,2-Dihydroxy-4-methylcyclohexa-3,5-diene-1-carboxylate <=> 4-Methylcatechol. cis-1,2-Dihydroxy-4-methylcyclohexa-3,5-diene-1-carboxylate + NAD+ <=> 4-Methylcatechol + CO2 + NADH + H+ (R05292, EC 1.3.1.67). Catalysed by dihydroxycyclohexadiene carboxylate dehydrogenase: AMD27_07845.
(5) New starting compound: o-Toluate <=> 1,2-Dihydroxy-6-methylcyclohexa-3,5-dienecarboxylate. o-Toluate + Oxygen + NADH + H+ <=> 1,2-Dihydroxy-6-methylcyclohexa-3,5-dienecarboxylate + NAD+ (R05428, EC 1.14.12.-). Catalysed by benzoate/toluate 1,2-dioxygenase subunit alpha: AMD27_07860; benzoate/toluate 1,2-dioxygenase subunit beta: AMD27_07855; benzoate/toluate 1,2-dioxygenase reductase component: AMD27_07850.
(6) 1,2-Dihydroxy-6-methylcyclohexa-3,5-dienecarboxylate <=> 2,3-Dihydroxytoluene. 1,2-Dihydroxy-6-methylcyclohexa-3,5-dienecarboxylate + NAD+ <=> 2,3-Dihydroxytoluene + NADH + CO2 + H+ (R05314, EC 1.3.1.68). Catalysed by dihydroxycyclohexadiene carboxylate dehydrogenase: AMD27_07845.
(7) New starting compound: m-Methylbenzoate <=> 1,6-Dihydroxy-5-methylcyclohexa-2,4-dienecarboxylate. m-Methylbenzoate + NADH + Oxygen + H+ <=> 1,6-Dihydroxy-5-methylcyclohexa-2,4-dienecarboxylate + NAD+ (R05665, EC 1.14.12.-). Catalysed by benzoate/toluate 1,2-dioxygenase subunit alpha: AMD27_07860; benzoate/toluate 1,2-dioxygenase subunit beta: AMD27_07855; benzoate/toluate 1,2-dioxygenase reductase component: AMD27_07850.
(8) 1,6-Dihydroxy-5-methylcyclohexa-2,4-dienecarboxylate <=> 2,3-Dihydroxytoluene. 1,6-Dihydroxy-5-methylcyclohexa-2,4-dienecarboxylate + NAD+ <=> 2,3-Dihydroxytoluene + CO2 + NADH + H+ (R05309, EC 1.3.1.-). Catalysed by dihydroxycyclohexadiene carboxylate dehydrogenase: AMD27_07845.

[Methylcitrate cycle (module M00982, complete in this genome)]
(1) Oxaloacetate + Propanoyl-CoA <=> 2-Methylcitrate. 2-Methylcitrate + CoA <=> Propanoyl-CoA + Oxaloacetate + H2O (R00931, EC 2.3.3.5). Catalysed by 2-methylcitrate synthase: AMD27_05655, AMD27_08930.
(2) 2-Methylcitrate <=> 2-Methyl-trans-aconitate. 2-Methylcitrate <=> 2-Methyl-trans-aconitate + H2O (R11263, EC 4.2.1.117). Catalysed by 2-methylcitrate dehydratase (2-methyl-trans-aconitate forming): AMD27_12715.
(3) 2-Methyl-trans-aconitate <=> (Z)-But-2-ene-1,2,3-tricarboxylate (R11264, EC 5.3.3.-). Catalysed by 2-methylaconitate isomerase: AMD27_11815.
(4) (Z)-But-2-ene-1,2,3-tricarboxylate <=> (2S,3R)-3-Hydroxybutane-1,2,3-tricarboxylate. (2S,3R)-3-Hydroxybutane-1,2,3-tricarboxylate <=> (Z)-But-2-ene-1,2,3-tricarboxylate + H2O (R04425, EC 4.2.1.99). Catalysed by aconitate hydratase 2 / 2-methylisocitrate dehydratase: AMD27_09780; aconitate hydratase A / 2-methylisocitrate dehydratase: AMD27_02480.
(5) (2S,3R)-3-Hydroxybutane-1,2,3-tricarboxylate <=> Succinate. (2S,3R)-3-Hydroxybutane-1,2,3-tricarboxylate <=> Pyruvate + Succinate (R00409, EC 4.1.3.30). Catalysed by isocitrate/methylisocitrate lyase: AMD27_11710; methylisocitrate lyase: prpB (AMD27_08935).
(6) Succinate <=> Fumarate. Quinone + Succinate <=> Hydroquinone + Fumarate (R02164, EC 1.3.5.1). Catalysed by succinate dehydrogenase flavoprotein subunit: AMD27_04650; succinate dehydrogenase iron-sulfur subunit: sdhB (AMD27_04655); succinate dehydrogenase cytochrome b subunit: AMD27_04640; succinate dehydrogenase membrane anchor subunit: AMD27_04645.
(7) Fumarate <=> (S)-Malate. (S)-Malate <=> Fumarate + H2O (R01082, EC 4.2.1.2). Catalysed by fumarate hydratase, class I: AMD27_02390; fumarate hydratase, class II: AMD27_08195.
(8) (S)-Malate <=> Oxaloacetate. (S)-Malate + NAD+ <=> Oxaloacetate + NADH + H+ (R00342, EC 1.1.1.37). Catalysed by malate dehydrogenase: AMD27_13775.

[Pentose phosphate pathway, non-oxidative phase, fructose-6P => ribose-5P (module M00007, complete in this genome)]
(1) D-Fructose 6-phosphate + D-Glyceraldehyde 3-phosphate <=> D-Erythrose 4-phosphate + D-Xylulose 5-phosphate (R01067, EC 2.2.1.1). Catalysed by transketolase: AMD27_09345.
(2) D-Erythrose 4-phosphate + D-Fructose 6-phosphate <=> Sedoheptulose 7-phosphate + D-Glyceraldehyde 3-phosphate. Sedoheptulose 7-phosphate + D-Glyceraldehyde 3-phosphate <=> D-Erythrose 4-phosphate + D-Fructose 6-phosphate (R08575, EC 2.2.1.2). Catalysed by transaldolase: AMD27_07120.
(3) Sedoheptulose 7-phosphate + D-Glyceraldehyde 3-phosphate <=> D-Ribose 5-phosphate + D-Xylulose 5-phosphate (R01641, EC 2.2.1.1). Catalysed by transketolase: AMD27_09345.
(4) D-Xylulose 5-phosphate <=> D-Ribulose 5-phosphate. D-Ribulose 5-phosphate <=> D-Xylulose 5-phosphate (R01529, EC 5.1.3.1). Catalysed by ribulose-phosphate 3-epimerase: AMD27_03440.
(5) D-Ribulose 5-phosphate <=> D-Ribose 5-phosphate. D-Ribose 5-phosphate <=> D-Ribulose 5-phosphate (R01056, EC 5.3.1.6). Catalysed by ribose 5-phosphate isomerase A: AMD27_08995.

[Catechol ortho-cleavage, catechol => 3-oxoadipate (module M00568, complete in this genome)]
(1) Catechol <=> cis,cis-Muconate. Catechol + Oxygen <=> cis,cis-Muconate (R00817, EC 1.13.11.1). Catalysed by catechol 1,2-dioxygenase: AMD27_07865.
(2) cis,cis-Muconate <=> (S)-5-Oxo-2,5-dihydrofuran-2-acetate (R06989, EC 5.5.1.1). Catalysed by muconate cycloisomerase: AMD27_07875.
(3) (S)-5-Oxo-2,5-dihydrofuran-2-acetate <=> 2-Oxo-2,3-dihydrofuran-5-acetate (R06990, EC 5.3.3.4). Catalysed by muconolactone D-isomerase: AMD27_07870.
(4) 2-Oxo-2,3-dihydrofuran-5-acetate <=> 3-Oxoadipate. 2-Oxo-2,3-dihydrofuran-5-acetate + H2O <=> 3-Oxoadipate (R02991, EC 3.1.1.24). Catalysed by 3-oxoadipate enol-lactonase: AMD27_07820.

[Phosphate acetyltransferase-acetate kinase pathway, acetyl-CoA => acetate (module M00579, complete in this genome)]
(1) Acetyl-CoA <=> Acetyl phosphate. Acetyl-CoA + Orthophosphate <=> CoA + Acetyl phosphate (R00230, EC 2.3.1.8). Catalysed by phosphate acetyltransferase: AMD27_02405.
(2) Acetyl phosphate <=> Acetate. ATP + Acetate <=> ADP + Acetyl phosphate (R00315, EC 2.7.2.1). Catalysed by acetate kinase: AMD27_02410.

[Reductive pentose phosphate cycle (Calvin cycle) (module M00165, partly present)]
(1) CO2 + D-Ribulose 1,5-bisphosphate <=> 3-Phospho-D-glycerate. Reaction R00024. No gene is listed for this step.
(2) 3-Phospho-D-glycerate <=> 3-Phospho-D-glyceroyl phosphate. ATP + 3-Phospho-D-glycerate <=> ADP + 3-Phospho-D-glyceroyl phosphate (R01512, EC 2.7.2.3). Catalysed by phosphoglycerate kinase: AMD27_07235.
(3) 3-Phospho-D-glyceroyl phosphate <=> D-Glyceraldehyde 3-phosphate. D-Glyceraldehyde 3-phosphate + Orthophosphate + NAD+ <=> 3-Phospho-D-glyceroyl phosphate + NADH + H+ (R01061, EC 1.2.1.12). Catalysed by glyceraldehyde 3-phosphate dehydrogenase (phosphorylating): AMD27_06535, AMD27_10290.
(4) D-Glyceraldehyde 3-phosphate <=> Glycerone phosphate (R01015, EC 5.3.1.1). Catalysed by triosephosphate isomerase (TIM): AMD27_01465.
(5) D-Glyceraldehyde 3-phosphate + Glycerone phosphate <=> D-Fructose 1,6-bisphosphate. D-Fructose 1,6-bisphosphate <=> Glycerone phosphate + D-Glyceraldehyde 3-phosphate (R01068, EC 4.1.2.13). Catalysed by fructose-bisphosphate aldolase, class II: AMD27_07245.
(6) D-Fructose 1,6-bisphosphate <=> D-Fructose 6-phosphate. D-Fructose 1,6-bisphosphate + H2O <=> D-Fructose 6-phosphate + Orthophosphate (R00762, EC 3.1.3.11). Catalysed by fructose-1,6-bisphosphatase I: AMD27_10635.
(7) D-Fructose 6-phosphate + D-Glyceraldehyde 3-phosphate <=> D-Erythrose 4-phosphate + D-Xylulose 5-phosphate. Reaction R01067 (AMD27_09345), as in step 1 of module M00007.
(8) D-Erythrose 4-phosphate + Glycerone phosphate <=> Sedoheptulose 1,7-bisphosphate. Sedoheptulose 1,7-bisphosphate <=> Glycerone phosphate + D-Erythrose 4-phosphate (R01829, EC 4.1.2.13). Catalysed by fructose-bisphosphate aldolase, class II: AMD27_07245.
(9) From the product of step 7: D-Erythrose 4-phosphate + D-Fructose 6-phosphate <=> Sedoheptulose 7-phosphate + D-Glyceraldehyde 3-phosphate. Reaction R08575 (AMD27_07120), as in step 2 of module M00007.
(10) From the product of step 8: Sedoheptulose 1,7-bisphosphate <=> Sedoheptulose 7-phosphate. Reaction R01845. No gene is listed for this step.
(11) Sedoheptulose 7-phosphate + D-Glyceraldehyde 3-phosphate <=> D-Ribose 5-phosphate + D-Xylulose 5-phosphate. Reaction R01641 (AMD27_09345), as in step 3 of module M00007.
(12) D-Ribose 5-phosphate <=> D-Ribulose 5-phosphate. Reaction R01056 (AMD27_08995), as in step 5 of module M00007.
(13) From the product of step 11: D-Xylulose 5-phosphate <=> D-Ribulose 5-phosphate. Reaction R01529 (AMD27_03440), as in step 4 of module M00007.
(14) D-Ribulose 5-phosphate <=> D-Ribulose 1,5-bisphosphate. Reaction R01523. No gene is listed for this step.

[Reductive citrate cycle (Arnon-Buchanan cycle) (module M00173, partly present)]
(1) Acetyl-CoA <=> Pyruvate. Reaction R01196 or R10866. No gene is listed for this step.
(2) Pyruvate <=> Phosphoenolpyruvate. ATP + Pyruvate + H2O <=> AMP + Phosphoenolpyruvate + Orthophosphate (R00199, EC 2.7.9.2). Catalysed by pyruvate, water dikinase: AMD27_06650.
(3) Phosphoenolpyruvate <=> Oxaloacetate. Orthophosphate + Oxaloacetate <=> H2O + Phosphoenolpyruvate + CO2 (R00345, EC 4.1.1.31). Catalysed by phosphoenolpyruvate carboxylase: AMD27_00225.
(4) Oxaloacetate <=> (S)-Malate. Reaction R00342 (AMD27_13775), as in step 8 of module M00982.
(5) (S)-Malate <=> Fumarate. Reaction R01082 (AMD27_02390, AMD27_08195), as in step 7 of module M00982.
(6) Fumarate <=> Succinate. Reaction R02164 (AMD27_04650, sdhB, AMD27_04640, AMD27_04645), as in step 6 of module M00982.
(7) Succinate <=> Succinyl-CoA. ATP + Succinate + CoA <=> ADP + Orthophosphate + Succinyl-CoA (R00405, EC 6.2.1.5). Catalysed by succinyl-CoA synthetase alpha subunit: AMD27_04680; succinyl-CoA synthetase beta subunit: sucC (AMD27_04675).
(8) Succinyl-CoA <=> 2-Oxoglutarate. Reaction R01197. No gene is listed for this step.
(9) 2-Oxoglutarate <=> Isocitrate. Isocitrate + NADP+ <=> 2-Oxoglutarate + CO2 + NADPH + H+ (R00267, EC 1.1.1.42). Catalysed by isocitrate dehydrogenase: AMD27_10385.
(10) Isocitrate <=> cis-Aconitate. Isocitrate <=> cis-Aconitate + H2O (R01900, EC 4.2.1.3). Catalysed by aconitate hydratase 2 / 2-methylisocitrate dehydratase: AMD27_09780; aconitate hydratase A / 2-methylisocitrate dehydratase: AMD27_02480.
(11) cis-Aconitate <=> Citrate. Citrate <=> cis-Aconitate + H2O (R01325, EC 4.2.1.3). Catalysed by aconitate hydratase 2 / 2-methylisocitrate dehydratase: AMD27_09780; aconitate hydratase A / 2-methylisocitrate dehydratase: AMD27_02480.
(12) Citrate <=> (3S)-Citryl-CoA. Reaction R01322. No gene is listed for this step.
(13) (3S)-Citryl-CoA <=> Oxaloacetate + Acetyl-CoA. Reaction R00354. No gene is listed for this step.

[Pentose phosphate pathway (Pentose phosphate cycle) (module M00004, partly present)]
(1) beta-D-Glucose 6-phosphate <=> D-Glucono-1,5-lactone 6-phosphate. Reaction R02736 or R10907. No gene is listed for this step.
(2) D-Glucono-1,5-lactone 6-phosphate <=> 6-Phospho-D-gluconate. Reaction R02035. No gene is listed for this step.
(3) 6-Phospho-D-gluconate <=> D-Ribulose 5-phosphate. Reaction R01528 or R10221. No gene is listed for this step.
(4) D-Ribulose 5-phosphate <=> D-Xylulose 5-phosphate. Reaction R01529 (AMD27_03440), as in step 4 of module M00007.
(5) From the product of step 3: D-Ribulose 5-phosphate <=> D-Ribose 5-phosphate. Reaction R01056 (AMD27_08995), as in step 5 of module M00007.
(6) D-Ribose 5-phosphate + D-Xylulose 5-phosphate <=> Sedoheptulose 7-phosphate + D-Glyceraldehyde 3-phosphate. Reaction R01641 (AMD27_09345), as in step 3 of module M00007.
(7) Sedoheptulose 7-phosphate + D-Glyceraldehyde 3-phosphate <=> D-Erythrose 4-phosphate + D-Fructose 6-phosphate. Reaction R08575 (AMD27_07120), as in step 2 of module M00007.
(8) D-Erythrose 4-phosphate + D-Xylulose 5-phosphate <=> D-Fructose 6-phosphate + D-Glyceraldehyde 3-phosphate. Reaction R01067 (AMD27_09345), as in step 1 of module M00007.
(9) D-Fructose 6-phosphate <=> alpha-D-Glucose 6-phosphate. alpha-D-Glucose 6-phosphate <=> D-Fructose 6-phosphate (R13199, EC 5.3.1.9). Catalysed by glucose-6-phosphate isomerase: AMD27_00445.
(10) alpha-D-Glucose 6-phosphate <=> beta-D-Glucose 6-phosphate (R02739, EC 5.3.1.9). Catalysed by glucose-6-phosphate isomerase: AMD27_00445.

[Ectoine biosynthesis, aspartate => ectoine (module M00033, partly present)]
(1) L-Aspartate <=> 4-Phospho-L-aspartate. ATP + L-Aspartate <=> ADP + 4-Phospho-L-aspartate (R00480, EC 2.7.2.4). Catalysed by aspartate kinase: AMD27_10305.
(2) 4-Phospho-L-aspartate <=> L-Aspartate 4-semialdehyde. L-Aspartate 4-semialdehyde + Orthophosphate + NADP+ <=> 4-Phospho-L-aspartate + NADPH + H+ (R02291, EC 1.2.1.11). Catalysed by aspartate-semialdehyde dehydrogenase: AMD27_02060.
(3) L-Aspartate 4-semialdehyde <=> L-2,4-Diaminobutanoate. L-Glutamate + L-Aspartate 4-semialdehyde <=> 2-Oxoglutarate + L-2,4-Diaminobutanoate (R06977, EC 2.6.1.76). Catalysed by diaminobutyrate-2-oxoglutarate transaminase: AMD27_05565.
(4) L-2,4-Diaminobutanoate <=> N(gamma)-Acetyldiaminobutyrate. Reaction R06978. No gene is listed for this step.
(5) N(gamma)-Acetyldiaminobutyrate <=> Ectoine. Reaction R06979. No gene is listed for this step.

[Assimilatory sulfate reduction, sulfate => H2S (module M00176, partly present)]
(1) Sulfate <=> Adenylyl sulfate. ATP + Sulfate <=> Diphosphate + Adenylyl sulfate (R00529, EC 2.7.7.4). Catalysed by sulfate adenylyltransferase subunit 1: cysN (AMD27_04205); sulfate adenylyltransferase subunit 2: AMD27_04200.
(2) Adenylyl sulfate <=> 3'-Phosphoadenylyl sulfate. Reaction R00509. No gene is listed for this step.
(3) 3'-Phosphoadenylyl sulfate <=> Sulfite. Thioredoxin + 3'-Phosphoadenylyl sulfate <=> Thioredoxin disulfide + Sulfite + Adenosine 3',5'-bisphosphate (R02021, EC 1.8.4.8). Catalysed by phosphoadenosine phosphosulfate reductase: AMD27_11850.
(4) Sulfite <=> Hydrogen sulfide. Hydrogen sulfide + 3 NADP+ + 3 H2O <=> Sulfite + 3 NADPH + 3 H+ (R00858, EC 1.8.1.2). Catalysed by sulfite reductase (NADPH) flavoprotein alpha-component: AMD27_12030; sulfite reductase (NADPH) hemoprotein beta-component: AMD27_12825.

[Assimilatory nitrate reduction, nitrate => ammonia (module M00531, partly present)]
(1) Nitrate <=> Nitrite. Nitrite + Acceptor + H2O <=> Nitrate + Reduced acceptor (R00798, EC 1.7.99.-). Catalysed by assimilatory nitrate reductase catalytic subunit: AMD27_07770.
(2) Nitrite <=> Ammonia. Ammonia + 3 NAD+ + 2 H2O <=> Nitrite + 3 NADH + 3 H+ (R00787, EC 1.7.1.15, 1.7.1.4). Catalysed by nitrite reductase (NADH) large subunit: AMD27_07760; nitrite reductase [NAD(P)H] large subunit: AMD27_07765. Alternatively: Ammonia + 3 NADP+ + 2 H2O <=> Nitrite + 3 NADPH + 3 H+ (R00789, EC 1.7.1.4). Catalysed by nitrite reductase [NAD(P)H] large subunit: AMD27_07765.

[Dimethylsulfoniopropionate (DMSP) degradation, demethylation pathway, DMSP => methanethiol (module M00990, partly present)]
(1) S,S-Dimethyl-beta-propiothetin <=> 3-(Methylthio)propanoate. Reaction R10333. No gene is listed for this step.
(2) 3-(Methylthio)propanoate <=> 3-(Methylthio)propanoyl-CoA. ATP + 3-(Methylthio)propanoate + CoA <=> AMP + Diphosphate + 3-(Methylthio)propanoyl-CoA (R10820, EC 6.2.1.44). Catalysed by 3-(methylthio)propionyl---CoA ligase: AMD27_02690, AMD27_07655.
(3) 3-(Methylthio)propanoyl-CoA <=> 3-(Methylthio)acryloyl-CoA. 3-(Methylthio)propanoyl-CoA + Acceptor <=> 3-(Methylthio)acryloyl-CoA + Reduced acceptor (R11130, EC 1.3.99.41). Catalysed by 3-(methylsulfanyl)propanoyl-CoA dehydrogenase: AMD27_12915, AMD27_12920, AMD27_14240.
(4) 3-(Methylthio)acryloyl-CoA <=> Methanethiol + Acetaldehyde. Reaction R10936. No gene is listed for this step.

[Further reactions]
Acetyl-CoA <=> Malonyl-CoA. ATP + Acetyl-CoA + HCO3- <=> ADP + Orthophosphate + Malonyl-CoA (R00742, EC 6.4.1.2). Catalysed by acetyl-CoA carboxylase, biotin carboxylase subunit: AMD27_08600; acetyl-CoA carboxylase carboxyl transferase subunit alpha: AMD27_02810; acetyl-CoA carboxylase carboxyl transferase subunit beta: AMD27_03175; acetyl-CoA carboxylase biotin carboxyl carrier protein: AMD27_08595.
3-Hydroxypropionyl-CoA <=> Propenoyl-CoA. 3-Hydroxypropionyl-CoA <=> Propenoyl-CoA + H2O (R03045, EC 4.2.1.17). Catalysed by enoyl-CoA hydratase: AMD27_09430; 3-hydroxyacyl-CoA dehydrogenase / enoyl-CoA hydratase / 3-hydroxybutyryl-CoA epimerase: AMD27_03115; 3-hydroxyacyl-CoA dehydrogenase / enoyl-CoA hydratase / 3-hydroxybutyryl-CoA epimerase / enoyl-CoA isomerase: fadB (AMD27_01340), AMD27_05720.
Crotonoyl-CoA <=> (S)-3-Hydroxybutanoyl-CoA. (S)-3-Hydroxybutanoyl-CoA <=> Crotonoyl-CoA + H2O (R03026, EC 4.2.1.17). Catalysed by enoyl-CoA hydratase: AMD27_09430; 3-hydroxyacyl-CoA dehydrogenase / enoyl-CoA hydratase / 3-hydroxybutyryl-CoA epimerase: AMD27_03115; 3-hydroxyacyl-CoA dehydrogenase / enoyl-CoA hydratase / 3-hydroxybutyryl-CoA epimerase / enoyl-CoA isomerase: fadB, AMD27_05720.
(S)-3-Hydroxybutanoyl-CoA <=> Acetoacetyl-CoA. (S)-3-Hydroxybutanoyl-CoA + NAD+ <=> Acetoacetyl-CoA + NADH + H+ (R01975, EC 1.1.1.35). Catalysed by 3-hydroxyacyl-CoA dehydrogenase / enoyl-CoA hydratase / 3-hydroxybutyryl-CoA epimerase: AMD27_03115; 3-hydroxyacyl-CoA dehydrogenase / enoyl-CoA hydratase / 3-hydroxybutyryl-CoA epimerase / enoyl-CoA isomerase: fadB, AMD27_05720.
Acetoacetyl-CoA <=> Acetyl-CoA. 2 Acetyl-CoA <=> CoA + Acetoacetyl-CoA (R00238, EC 2.3.1.16, 2.3.1.9). Catalysed by acetyl-CoA C-acetyltransferase: AMD27_03120, AMD27_07140, AMD27_10810, AMD27_12810; acetyl-CoA acyltransferase: fadA (AMD27_01335).
2-Hydroxymuconate <=> gamma-Oxalocrotonate (R03966, EC 5.3.2.6). Catalysed by 4-oxalocrotonate tautomerase: AMD27_12425.
2-Hydroxy-5-methyl-cis,cis-muconate <=> 2-Oxo-5-methyl-cis-muconate (R05389, EC 5.3.2.6). Catalysed by 4-oxalocrotonate tautomerase: AMD27_12425.
Oxaloacetate + Acetyl-CoA <=> Citrate. Citrate + CoA <=> Acetyl-CoA + H2O + Oxaloacetate (R00351, EC 2.3.3.1, 2.3.3.5). Catalysed by citrate synthase: gltA (AMD27_04635); 2-methylcitrate synthase: AMD27_05655, AMD27_08930.
Isocitrate <=> Oxalosuccinate. Isocitrate + NADP+ <=> Oxalosuccinate + NADPH + H+ (R01899, EC 1.1.1.42). Catalysed by isocitrate dehydrogenase: AMD27_10385.
Oxalosuccinate <=> 2-Oxoglutarate. Oxalosuccinate <=> 2-Oxoglutarate + CO2 (R00268, EC 1.1.1.42). Catalysed by isocitrate dehydrogenase: AMD27_10385.
2-Oxoglutarate <=> L-Glutamate. L-Glutamate + NADP+ + H2O <=> 2-Oxoglutarate + Ammonia + NADPH + H+ (R00248, EC 1.4.1.13, 1.4.1.4). Catalysed by glutamate dehydrogenase (NADP+): AMD27_04735; glutamate synthase (NADPH) large chain: gltB (AMD27_14600); glutamate synthase (NADPH) small chain: AMD27_14595.
L-Lysine <=> D-Lysine (R00460, EC 5.1.1.10). Catalysed by amino-acid racemase: AMD27_11180.
Glycine <=> L-Serine. 5,10-Methylenetetrahydrofolate + Glycine + H2O <=> Tetrahydrofolate + L-Serine (R00945, EC 2.1.2.1). Catalysed by glycine hydroxymethyltransferase: glyA (AMD27_10665).
Hydroxypyruvate <=> D-Glycerate. D-Glycerate + NAD+ <=> Hydroxypyruvate + NADH + H+ (R01388, EC 1.1.1.81). Catalysed by glyoxylate/hydroxypyruvate/2-ketogluconate reductase: AMD27_10045.
D-Glycerate <=> 2-Phospho-D-glycerate. D-Glycerate + ATP <=> 2-Phospho-D-glycerate + ADP (R08572, EC 2.7.1.165). Catalysed by glycerate 2-kinase: AMD27_02170.
2-Phospho-D-glycerate <=> Phosphoenolpyruvate. 2-Phospho-D-glycerate <=> Phosphoenolpyruvate + H2O (R00658, EC 4.2.1.11). Catalysed by enolase 1/2/3: eno (AMD27_09140).
trans-Cinnamate <=> cis-3-(3-Carboxyethenyl)-3,5-cyclohexadiene-1,2-diol. trans-Cinnamate + Oxygen + NADH + H+ <=> cis-3-(3-Carboxyethenyl)-3,5-cyclohexadiene-1,2-diol + NAD+ (R06783, EC 1.14.12.19). Catalysed by 3-phenylpropionate/trans-cinnamate dioxygenase ferredoxin reductase component: AMD27_03965.
2-(1,2-Epoxy-1,2-dihydrophenyl)acetyl-CoA <=> 2-Oxepin-2(3H)-ylideneacetyl-CoA (R09837, EC 5.3.3.18). Catalysed by 2-(1,2-epoxy-1,2-dihydrophenyl)acetyl-CoA isomerase: AMD27_05715.
3-Oxo-5,6-dehydrosuberyl-CoA <=> 5-Carboxy-2-pentenoyl-CoA. 3-Oxo-5,6-dehydrosuberyl-CoA + CoA <=> 5-Carboxy-2-pentenoyl-CoA + Acetyl-CoA (R09839, EC 2.3.1.223). Catalysed by 2-(1,2-epoxy-1,2-dihydrophenyl)acetyl-CoA isomerase: AMD27_05715.
5-Carboxy-2-pentenoyl-CoA <=> (3S)-3-Hydroxyadipyl-CoA. 5-Carboxy-2-pentenoyl-CoA + H2O <=> (3S)-3-Hydroxyadipyl-CoA (R06942, EC 4.2.1.17). Catalysed by enoyl-CoA hydratase: AMD27_09430; 3-hydroxyacyl-CoA dehydrogenase / enoyl-CoA hydratase / 3-hydroxybutyryl-CoA epimerase: AMD27_03115; 3-hydroxyacyl-CoA dehydrogenase / enoyl-CoA hydratase / 3-hydroxybutyryl-CoA epimerase / enoyl-CoA isomerase: fadB, AMD27_05720.
(3S)-3-Hydroxyadipyl-CoA <=> 3-Oxoadipyl-CoA. (3S)-3-Hydroxyadipyl-CoA + NAD+ <=> 3-Oxoadipyl-CoA + NADH + H+ (R06941, EC 1.1.1.35). Catalysed by 3-hydroxyacyl-CoA dehydrogenase / enoyl-CoA hydratase / 3-hydroxybutyryl-CoA epimerase: AMD27_03115; 3-hydroxyacyl-CoA dehydrogenase / enoyl-CoA hydratase / 3-hydroxybutyryl-CoA epimerase / enoyl-CoA isomerase: fadB, AMD27_05720.
3-Oxoadipyl-CoA <=> Succinyl-CoA. Succinyl-CoA + Acetyl-CoA <=> CoA + 3-Oxoadipyl-CoA (R00829, EC 2.3.1.16, 2.3.1.174). Catalysed by acetyl-CoA acyltransferase: fadA; 3-oxoadipyl-CoA thiolase: AMD27_07825.
Acetate <=> Acetyl-CoA. ATP + Acetate + CoA <=> AMP + Diphosphate + Acetyl-CoA (R00235, EC 6.2.1.1). Catalysed by acetyl-CoA synthetase: AMD27_09440, AMD27_15195.
10-Formyltetrahydrofolate <=> 5,10-Methenyltetrahydrofolate. 5,10-Methenyltetrahydrofolate + H2O <=> 10-Formyltetrahydrofolate + H+ (R01655, EC 3.5.4.9). Catalysed by methylenetetrahydrofolate dehydrogenase (NADP+) / methenyltetrahydrofolate cyclohydrolase: AMD27_11535.
5,10-Methenyltetrahydrofolate <=> 5,10-Methylenetetrahydrofolate. 5,10-Methylenetetrahydrofolate + NADP+ <=> 5,10-Methenyltetrahydrofolate + NADPH (R01220, EC 1.5.1.5). Catalysed by methylenetetrahydrofolate dehydrogenase (NADP+) / methenyltetrahydrofolate cyclohydrolase: AMD27_11535.
5,10-Methylenetetrahydrofolate <=> 5-Methyltetrahydrofolate. 5-Methyltetrahydrofolate + NAD+ <=> 5,10-Methylenetetrahydrofolate + NADH + H+ (R07168, EC 1.5.1.54). Catalysed by methylenetetrahydrofolate reductase (NADH): AMD27_10850.
Maleic acid <=> Fumarate (R01087, EC 5.2.1.1). Catalysed by maleate isomerase: AMD27_12435.
(2R)-3-Sulfolactate <=> 3-Sulfopyruvate. (2R)-3-Sulfolactate + NAD+ <=> 3-Sulfopyruvate + NADH + H+ (R07136, EC 1.1.1.37). Catalysed by malate dehydrogenase: AMD27_13775.
5-Carboxymethyl-2-hydroxymuconate <=> 5-Carboxy-2-oxohept-3-enedioate (R04379, EC 5.3.3.10). Catalysed by 5-carboxymethyl-2-hydroxymuconate isomerase: AMD27_09245.
3-Oxopropanoate <=> Acetyl-CoA. 3-Oxopropanoate + CoA + NAD+ <=> Acetyl-CoA + CO2 + NADH + H+ (R00705, EC 1.2.1.18, 1.2.1.27). Catalysed by malonate-semialdehyde dehydrogenase (acetylating) / methylmalonate-semialdehyde dehydrogenase: AMD27_09450.
3-Oxopropanoate <=> Acetyl-CoA. 3-Oxopropanoate + CoA + NADP+ <=> Acetyl-CoA + CO2 + NADPH + H+ (R00706, EC 1.2.1.18). Catalysed by malonate-semialdehyde dehydrogenase (acetylating) / methylmalonate-semialdehyde dehydrogenase: AMD27_09450.
(S)-Malate <=> Pyruvate + CO2. (S)-Malate + NADP+ <=> Pyruvate + CO2 + NADPH + H+ (R00216, EC 1.1.1.40). Catalysed by malate dehydrogenase (oxaloacetate-decarboxylating)(NADP+): AMD27_10865.
Acetaldehyde <=> Acetate. Acetaldehyde + NAD+ + H2O <=> Acetate + NADH + H+ (R00710, EC 1.2.1.3). Catalysed by aldehyde dehydrogenase (NAD+): AMD27_06735.
Acetaldehyde <=> Acetate. Acetaldehyde + NADP+ + H2O <=> Acetate + NADPH + H+ (R00711, EC 1.2.1.-). Catalysed by aldehyde dehydrogenase: AMD27_09280.
Glycolate <=> Glyoxylate. Glycolate + NADP+ <=> Glyoxylate + NADPH + H+ (R00465, EC 1.1.1.79). Catalysed by glyoxylate/hydroxypyruvate/2-ketogluconate reductase: AMD27_10045.
Succinate <=> Succinyl-CoA. Succinyl-CoA + Acetate <=> Acetyl-CoA + Succinate (R10343, EC 2.8.3.18). Catalysed by succinyl-CoA:acetate CoA-transferase: AMD27_14760.
(S)-Malate <=> Glyoxylate. (S)-Malate + CoA <=> Acetyl-CoA + H2O + Glyoxylate (R00472, EC 2.3.3.9). Catalysed by malate synthase: AMD27_06730.
Pyruvate <=> Acetyl-CoA. Pyruvate + CoA + NAD+ <=> Acetyl-CoA + CO2 + NADH + H+ (R00209, EC 1.2.1.104). Catalysed by pyruvate dehydrogenase E1 component: aceE (AMD27_15285); dihydrolipoyl dehydrogenase: AMD27_04670, AMD27_13710; pyruvate dehydrogenase E2 component (dihydrolipoyllysine-residue acetyltransferase): AMD27_15280.
4-Methylcatechol <=> 3-Methyl-cis,cis-hexadienedioate. 4-Methylcatechol + Oxygen <=> 3-Methyl-cis,cis-hexadienedioate (R05299, EC 1.13.11.1). Catalysed by catechol 1,2-dioxygenase: AMD27_07865.
3-Methyl-cis,cis-hexadienedioate <=> 3-Methylmuconolactone (R09229, EC 5.5.1.1). Catalysed by muconate cycloisomerase: AMD27_07875.
Oxaloacetate <=> Phosphoenolpyruvate. GTP + Oxaloacetate <=> GDP + Phosphoenolpyruvate + CO2 (R00431, EC 4.1.1.32). Catalysed by phosphoenolpyruvate carboxykinase (GTP): AMD27_11515.
Oxaloacetate <=> Phosphoenolpyruvate. ITP + Oxaloacetate <=> IDP + Phosphoenolpyruvate + CO2 (R00726, EC 4.1.1.32). Catalysed by phosphoenolpyruvate carboxykinase (GTP): AMD27_11515.
L-Glutamate <=> L-Glutamine. 2 L-Glutamate + NADP+ <=> L-Glutamine + 2-Oxoglutarate + NADPH + H+ (R00114, EC 1.4.1.13). Catalysed by glutamate synthase (NADPH) large chain: gltB; glutamate synthase (NADPH) small chain: AMD27_14595.
2-Oxoglutarate <=> Succinyl-CoA. 2-Oxoglutarate + CoA + NAD+ <=> Succinyl-CoA + CO2 + NADH + H+ (R08549, EC 1.2.1.105). Catalysed by 2-oxoglutarate dehydrogenase E1 component: AMD27_04660; dihydrolipoyl dehydrogenase: AMD27_04670, AMD27_13710; 2-oxoglutarate dehydrogenase E2 component (dihydrolipoamide succinyltransferase): AMD27_04665.
L-Glutamate <=> L-Glutamyl-tRNA(Glu). tRNA(Glu) + L-Glutamate + ATP <=> L-Glutamyl-tRNA(Glu) + Diphosphate + AMP (R05578, EC 6.1.1.17). Catalysed by glutamyl-tRNA synthetase: AMD27_14700.
